Carbon metabolism - Bifidobacterium pullorum subsp. gallinarum
KEGG pathway bgx01200
Organism: Bifidobacterium pullorum subsp. gallinarum (Prokaryotes > Bacteria > Actinomycetota > Bifidobacterium)
Projected from a reference pathway through KEGG orthologs, so not all of it need apply to this organism.
Class: Pathway map

Glycolysis, core module involving three-carbon compounds (module M00002, complete in this genome)
1. Glycerone phosphate <=> D-Glyceraldehyde 3-phosphate. D-Glyceraldehyde 3-phosphate <=> Glycerone phosphate (R01015, EC 5.3.1.1). Catalysed by triosephosphate isomerase (TIM): ESN35_05325.
2. D-Glyceraldehyde 3-phosphate <=> 3-Phospho-D-glyceroyl phosphate. D-Glyceraldehyde 3-phosphate + Orthophosphate + NAD+ <=> 3-Phospho-D-glyceroyl phosphate + NADH + H+ (R01061, EC 1.2.1.12). Catalysed by glyceraldehyde 3-phosphate dehydrogenase (phosphorylating): gap (ESN35_03585).
3. 3-Phospho-D-glyceroyl phosphate <=> 3-Phospho-D-glycerate. ATP + 3-Phospho-D-glycerate <=> ADP + 3-Phospho-D-glyceroyl phosphate (R01512, EC 2.7.2.3). Catalysed by phosphoglycerate kinase: ESN35_05320.
4. 3-Phospho-D-glycerate <=> 2-Phospho-D-glycerate. 2-Phospho-D-glycerate <=> 3-Phospho-D-glycerate (R01518, EC 5.4.2.11). Catalysed by 2,3-bisphosphoglycerate-dependent phosphoglycerate mutase: ESN35_08645.
5. 2-Phospho-D-glycerate <=> Phosphoenolpyruvate. 2-Phospho-D-glycerate <=> Phosphoenolpyruvate + H2O (R00658, EC 4.2.1.11). Catalysed by enolase 1/2/3: ESN35_04305.
6. Phosphoenolpyruvate => Pyruvate. ATP + Pyruvate <=> ADP + Phosphoenolpyruvate (R00200, EC 2.7.1.40). Catalysed by pyruvate kinase: pyk (ESN35_04465).

Pentose phosphate pathway, non-oxidative phase, fructose-6P => ribose-5P (module M00007, complete in this genome)
1. D-Fructose 6-phosphate + D-Glyceraldehyde 3-phosphate <=> D-Erythrose 4-phosphate + D-Xylulose 5-phosphate (R01067, EC 2.2.1.1). Catalysed by transketolase: ESN35_05355.
2. D-Erythrose 4-phosphate + D-Fructose 6-phosphate <=> Sedoheptulose 7-phosphate + D-Glyceraldehyde 3-phosphate. Sedoheptulose 7-phosphate + D-Glyceraldehyde 3-phosphate <=> D-Erythrose 4-phosphate + D-Fructose 6-phosphate (R08575, EC 2.2.1.2). Catalysed by transaldolase: tal (ESN35_05350).
3. Sedoheptulose 7-phosphate + D-Glyceraldehyde 3-phosphate <=> D-Ribose 5-phosphate + D-Xylulose 5-phosphate (R01641, EC 2.2.1.1). Catalysed by transketolase: ESN35_05355.
4. D-Xylulose 5-phosphate <=> D-Ribulose 5-phosphate. D-Ribulose 5-phosphate <=> D-Xylulose 5-phosphate (R01529, EC 5.1.3.1). Catalysed by ribulose-phosphate 3-epimerase: rpe (ESN35_05720).
5. D-Ribulose 5-phosphate <=> D-Ribose 5-phosphate. D-Ribose 5-phosphate <=> D-Ribulose 5-phosphate (R01056, EC 5.3.1.6). Catalysed by ribose 5-phosphate isomerase A: rpiA (ESN35_08780).

Serine biosynthesis, glycerate-3P => serine (module M00020, complete in this genome)
1. 3-Phospho-D-glycerate => 3-Phosphonooxypyruvate. 3-Phospho-D-glycerate + NAD+ <=> 3-Phosphonooxypyruvate + NADH + H+ (R01513, EC 1.1.1.95). Catalysed by D-3-phosphoglycerate dehydrogenase / 2-oxoglutarate reductase: ESN35_02990.
2. 3-Phosphonooxypyruvate => O-Phospho-L-serine. O-Phospho-L-serine + 2-Oxoglutarate <=> 3-Phosphonooxypyruvate + L-Glutamate (R04173, EC 2.6.1.52). Catalysed by phosphoserine aminotransferase: ESN35_08620.
3. O-Phospho-L-serine => L-Serine. O-Phospho-L-serine + H2O <=> L-Serine + Orthophosphate (R00582, EC 3.1.3.3). Catalysed by phosphoserine phosphatase: serB (ESN35_07625).

Citrate cycle, first carbon oxidation, oxaloacetate => 2-oxoglutarate (module M00010, complete in this genome)
1. Oxaloacetate + Acetyl-CoA <=> Citrate. Citrate + CoA <=> Acetyl-CoA + H2O + Oxaloacetate (R00351, EC 2.3.3.1). Catalysed by citrate synthase: ESN35_08115.
2. Citrate => Isocitrate. Citrate <=> cis-Aconitate + H2O (R01325, EC 4.2.1.3). Catalysed by aconitate hydratase: acnA (ESN35_03740). Then: Isocitrate <=> cis-Aconitate + H2O (R01900, EC 4.2.1.3). Catalysed by aconitate hydratase: acnA. Alternatively: Citrate <=> Isocitrate (R01324, EC 4.2.1.3). Catalysed by aconitate hydratase: acnA.
3. Isocitrate => 2-Oxoglutarate. Isocitrate + NADP+ <=> Oxalosuccinate + NADPH + H+ (R01899, EC 1.1.1.42). Catalysed by isocitrate dehydrogenase: ESN35_05805. Then: Oxalosuccinate <=> 2-Oxoglutarate + CO2 (R00268, EC 1.1.1.42). Catalysed by isocitrate dehydrogenase: ESN35_05805. Alternatively: Isocitrate + NADP+ <=> 2-Oxoglutarate + CO2 + NADPH + H+ (R00267, EC 1.1.1.42). Catalysed by isocitrate dehydrogenase: ESN35_05805.

Pentose phosphate pathway, archaea, fructose-6P => ribose-5P (module M00580, complete in this genome)
1. D-Fructose 6-phosphate <=> D-arabino-Hex-3-ulose 6-phosphate. D-arabino-Hex-3-ulose 6-phosphate <=> D-Fructose 6-phosphate (R05339, EC 5.3.1.27). Catalysed by 6-phospho-3-hexuloisomerase: ESN35_00225.
2. D-arabino-Hex-3-ulose 6-phosphate <=> D-Ribulose 5-phosphate. D-Ribulose 5-phosphate + Formaldehyde <=> D-arabino-Hex-3-ulose 6-phosphate (R05338, EC 4.1.2.43). Catalysed by 3-hexulose-6-phosphate synthase: ESN35_00230.
3. D-Ribulose 5-phosphate <=> D-Ribose 5-phosphate. Reaction R01056 (rpiA), as in step 5 of module M00007.

Phosphate acetyltransferase-acetate kinase pathway, acetyl-CoA => acetate (module M00579, complete in this genome)
1. Acetyl-CoA <=> Acetyl phosphate. Acetyl-CoA + Orthophosphate <=> CoA + Acetyl phosphate (R00230, EC 2.3.1.8). Catalysed by phosphate acetyltransferase: ESN35_04525.
2. Acetyl phosphate <=> Acetate. ATP + Acetate <=> ADP + Acetyl phosphate (R00315, EC 2.7.2.1). Catalysed by acetate kinase: ESN35_04520.

Glycolysis (Embden-Meyerhof pathway), glucose => pyruvate (module M00001, partly present)
1. alpha-D-Glucose => alpha-D-Glucose 6-phosphate. ATP + alpha-D-Glucose <=> ADP + alpha-D-Glucose 6-phosphate (R01786, EC 2.7.1.2). Catalysed by glucokinase: ESN35_03410. Alternatively: Polyphosphate + alpha-D-Glucose <=> Polyphosphate + alpha-D-Glucose 6-phosphate (R02189, EC 2.7.1.63). Catalysed by polyphosphate glucokinase: ESN35_07135.
2. alpha-D-Glucose 6-phosphate <=> D-Fructose 6-phosphate (R13199, EC 5.3.1.9). Catalysed by glucose-6-phosphate isomerase: ESN35_09485.
3. D-Fructose 6-phosphate => D-Fructose 1,6-bisphosphate. Reaction R00756 or R05805. No gene is listed for this step.
4. D-Fructose 1,6-bisphosphate <=> Glycerone phosphate + D-Glyceraldehyde 3-phosphate (R01068, EC 4.1.2.13). Catalysed by fructose-bisphosphate aldolase, class II: fbaA (ESN35_00825).
5. Glycerone phosphate <=> D-Glyceraldehyde 3-phosphate. Reaction R01015 (ESN35_05325), as in step 1 of module M00002.
6. D-Glyceraldehyde 3-phosphate <=> 3-Phospho-D-glyceroyl phosphate. Reaction R01061 (gap), as in step 2 of module M00002.
7. 3-Phospho-D-glyceroyl phosphate <=> 3-Phospho-D-glycerate. Reaction R01512 (ESN35_05320), as in step 3 of module M00002.
8. 3-Phospho-D-glycerate <=> 2-Phospho-D-glycerate. Reaction R01518 (ESN35_08645), as in step 4 of module M00002.
9. 2-Phospho-D-glycerate <=> Phosphoenolpyruvate. Reaction R00658 (ESN35_04305), as in step 5 of module M00002.
10. Phosphoenolpyruvate => Pyruvate. Reaction R00200 (pyk), as in step 6 of module M00002.

Further reactions
* Acetyl-CoA => Malonyl-CoA. ATP + Acetyl-CoA + HCO3- <=> ADP + Orthophosphate + Malonyl-CoA (R00742, EC 6.4.1.2). Catalysed by acetyl-CoA/propionyl-CoA/long-chain acyl-CoA carboxylase, biotin carboxylase, biotin carboxyl carrier protein: ESN35_09350.
* Propanoyl-CoA => (S)-Methylmalonyl-CoA. ATP + Propanoyl-CoA + HCO3- <=> ADP + Orthophosphate + (S)-Methylmalonyl-CoA (R01859, EC 6.4.1.3). Catalysed by propionyl-CoA carboxylase beta subunit: ESN35_09345; acetyl-CoA/propionyl-CoA/long-chain acyl-CoA carboxylase, biotin carboxylase, biotin carboxyl carrier protein: ESN35_09350.
* Succinate <=> Fumarate. Quinone + Succinate <=> Hydroquinone + Fumarate (R02164, EC 1.3.5.1). Catalysed by succinate dehydrogenase flavoprotein subunit: ESN35_04075; succinate dehydrogenase iron-sulfur subunit: ESN35_04070.
* Phosphoenolpyruvate => Oxaloacetate. Orthophosphate + Oxaloacetate <=> H2O + Phosphoenolpyruvate + CO2 (R00345, EC 4.1.1.31). Catalysed by phosphoenolpyruvate carboxylase: ESN35_00130.
* Succinate <=> Succinyl-CoA. ATP + Succinate + CoA <=> ADP + Orthophosphate + Succinyl-CoA (R00405, EC 6.2.1.5). Catalysed by succinyl-CoA synthetase alpha subunit: sucD (ESN35_05465); succinyl-CoA synthetase beta subunit: ESN35_05460.
* D-Erythrose 4-phosphate + Glycerone phosphate => Sedoheptulose 1,7-bisphosphate. Sedoheptulose 1,7-bisphosphate <=> Glycerone phosphate + D-Erythrose 4-phosphate (R01829, EC 4.1.2.13). Catalysed by fructose-bisphosphate aldolase, class II: fbaA.
* Glycine => Ammonia. Glycine + Tetrahydrofolate + NAD+ <=> 5,10-Methylenetetrahydrofolate + Ammonia + CO2 + NADH + H+ (R01221, EC 1.4.1.27). Catalysed by dihydrolipoyl dehydrogenase: ESN35_07070; glycine cleavage system H protein: gcvH (ESN35_02195).
* Formate + Tetrahydrofolate => 10-Formyltetrahydrofolate. Tetrahydrofolate + Formate + ATP <=> ADP + Orthophosphate + 10-Formyltetrahydrofolate (R00943, EC 6.3.4.3). Catalysed by formate--tetrahydrofolate ligase: ESN35_09800.
* 10-Formyltetrahydrofolate => 5,10-Methenyltetrahydrofolate. 5,10-Methenyltetrahydrofolate + H2O <=> 10-Formyltetrahydrofolate + H+ (R01655, EC 3.5.4.9). Catalysed by methylenetetrahydrofolate dehydrogenase (NADP+) / methenyltetrahydrofolate cyclohydrolase: ESN35_04445.
* 5,10-Methenyltetrahydrofolate => 5,10-Methylenetetrahydrofolate. 5,10-Methylenetetrahydrofolate + NADP+ <=> 5,10-Methenyltetrahydrofolate + NADPH (R01220, EC 1.5.1.5). Catalysed by methylenetetrahydrofolate dehydrogenase (NADP+) / methenyltetrahydrofolate cyclohydrolase: ESN35_04445.
* 5,10-Methylenetetrahydrofolate => 5-Methyltetrahydrofolate. 5-Methyltetrahydrofolate + NAD+ <=> 5,10-Methylenetetrahydrofolate + NADH + H+ (R07168, EC 1.5.1.54). Catalysed by methylenetetrahydrofolate reductase (NADH): metF (ESN35_05140).
* 2-Dehydro-3-deoxy-D-gluconate => 2-Dehydro-3-deoxy-6-phospho-D-gluconate. ATP + 2-Dehydro-3-deoxy-D-gluconate <=> ADP + 2-Dehydro-3-deoxy-6-phospho-D-gluconate (R01541, EC 2.7.1.45). Catalysed by 2-dehydro-3-deoxygluconokinase: ESN35_00235.
* Dihydrolipoylprotein => Lipoylprotein. Dihydrolipoylprotein + NAD+ <=> Lipoylprotein + NADH + H+ (R03815, EC 1.8.1.4). Catalysed by dihydrolipoyl dehydrogenase: ESN35_07070.
* L-Serine => O-Acetyl-L-serine. L-Serine + Acetyl-CoA <=> O-Acetyl-L-serine + CoA (R00586, EC 2.3.1.30). Catalysed by serine O-acetyltransferase: ESN35_02010.
* D-Ribose 5-phosphate <=> 5-Phospho-alpha-D-ribose 1-diphosphate. ATP + D-Ribose 5-phosphate <=> AMP + 5-Phospho-alpha-D-ribose 1-diphosphate (R01049, EC 2.7.6.1). Catalysed by ribose-phosphate pyrophosphokinase: ESN35_01495, ESN35_06390.
* (Z)-But-2-ene-1,2,3-tricarboxylate <=> (2S,3R)-3-Hydroxybutane-1,2,3-tricarboxylate. (2S,3R)-3-Hydroxybutane-1,2,3-tricarboxylate <=> (Z)-But-2-ene-1,2,3-tricarboxylate + H2O (R04425, EC 4.2.1.99). Catalysed by aconitate hydratase A / 2-methylisocitrate dehydratase: acnA.
* Pyruvate => Acetyl-CoA. Pyruvate + CoA + NAD+ <=> Acetyl-CoA + CO2 + NADH + H+ (R00209, EC 1.2.1.104). Catalysed by dihydrolipoyl dehydrogenase: ESN35_07070.
* 2-Oxoglutarate => Succinyl-CoA. 2-Oxoglutarate + CoA + NAD+ <=> Succinyl-CoA + CO2 + NADH + H+ (R08549, EC 1.2.1.105). Catalysed by dihydrolipoyl dehydrogenase: ESN35_07070.
* alpha-D-Glucose 6-phosphate <=> beta-D-Fructose 6-phosphate (R02740, EC 5.3.1.9). Catalysed by glucose-6-phosphate isomerase: ESN35_09485.
* L-Serine => Ammonia + Pyruvate. L-Serine <=> Pyruvate + Ammonia (R00220, EC 4.3.1.17, 4.3.1.19). Catalysed by L-serine dehydratase: ESN35_04330; threonine dehydratase: ESN35_00565.

Modules complete in this genome
* Serine biosynthesis, glycerate-3P => serine (M00020)
* Citrate cycle, first carbon oxidation, oxaloacetate => 2-oxoglutarate (M00010)
* Glycolysis, core module involving three-carbon compounds (M00002)
* PRPP biosynthesis, ribose-5P => PRPP (M00005)
* Pentose phosphate pathway, non-oxidative phase, fructose-6P => ribose-5P (M00007)
* Phosphate acetyltransferase-acetate kinase pathway, acetyl-CoA => acetate (M00579)
* Pentose phosphate pathway, archaea, fructose-6P => ribose-5P (M00580)
